Path2Models BMID000000141449: beta-Alanine metabolism
Organism: Thioalkalivibrio sp. (strain HL-EbGR7)
3 reactions and 6 genes.
The model assigns no subsystems; reactions are grouped by the KEGG pathway of their KEGG reaction, so a group may be only a fragment of its pathway. Arrows are two-way because the pipeline did not curate directions.

- H(+) + 5'-S-methyl-5'-thioadenosine + spermine(4+) <-> spermidine(3+) + S-adenosylmethioninaminium in the intracellular. S-adenosylmethioninamine:spermidine 3-aminopropyltransferase (EC 2.5.1.16, 2.5.1.22), encoded by Tgr7_3123 or MetaCyc_GH5B_3172_MONOMER.
- H(+) + diphosphate(3-) + AMP + (R)-pantothenate <-> beta-alanine zwitterion + ATP + (R)-pantoate in the intracellular. (R)-Pantoate:beta-alanine ligase (AMP-forming) (EC 6.3.2.1), encoded by Tgr7_0878 or MetaCyc_GH5B_881_MONOMER.
- H(+) + L-aspartate(1-) <-> CO(2) + beta-alanine zwitterion in the intracellular. L-aspartate 1-carboxy-lyase (beta-alanine-forming) (EC 4.1.1.11, 4.1.1.15), encoded by Tgr7_0877 or MetaCyc_GH5B_880_MONOMER.